Pathway: Propanoate metabolism - Mesorhizobium sp. J8
KEGG pathway mesj00640
Organism: Mesorhizobium sp. J8 (Prokaryotes > Bacteria > Alphaproteobacteria > Mesorhizobium)
Derived from the reference map by orthology, which does not show that the pathway is active here.
Class: Metabolism > Carbohydrate metabolism

Propanoyl-CoA metabolism, propanoyl-CoA => succinyl-CoA (module M00741, complete in this genome)
(1) Propanoyl-CoA => (S)-Methylmalonyl-CoA. ATP + Propanoyl-CoA + HCO3- <=> ADP + Orthophosphate + (S)-Methylmalonyl-CoA (R01859, EC 6.4.1.3). Catalysed by propionyl-CoA carboxylase alpha subunit: MJ8_37970; propionyl-CoA carboxylase beta subunit: MJ8_33130.
(2) (S)-Methylmalonyl-CoA <=> (R)-Methylmalonyl-CoA. (R)-Methylmalonyl-CoA <=> (S)-Methylmalonyl-CoA (R02765, EC 5.1.99.1). Catalysed by methylmalonyl-CoA/ethylmalonyl-CoA epimerase: MJ8_41190.
(3) (R)-Methylmalonyl-CoA <=> Succinyl-CoA (R00833, EC 5.4.99.2). Catalysed by methylmalonyl-CoA mutase: MJ8_20550, MJ8_20560.

Further reactions
* Propenoyl-CoA <=> 3-Hydroxypropionyl-CoA. 3-Hydroxypropionyl-CoA <=> Propenoyl-CoA + H2O (R03045, EC 4.2.1.17). Catalysed by enoyl-CoA hydratase: MJ8_08450, MJ8_45240; 3-hydroxyacyl-CoA dehydrogenase / enoyl-CoA hydratase / 3-hydroxybutyryl-CoA epimerase: MJ8_08800.
* 3-Oxopropanoate => Acetyl-CoA. 3-Oxopropanoate + CoA + NAD+ <=> Acetyl-CoA + CO2 + NADH + H+ (R00705, EC 1.2.1.18, 1.2.1.27). Catalysed by malonate-semialdehyde dehydrogenase (acetylating) / methylmalonate-semialdehyde dehydrogenase: MJ8_60470.
* 3-Oxopropanoate => Acetyl-CoA. 3-Oxopropanoate + CoA + NADP+ <=> Acetyl-CoA + CO2 + NADPH + H+ (R00706, EC 1.2.1.18). Catalysed by malonate-semialdehyde dehydrogenase (acetylating) / methylmalonate-semialdehyde dehydrogenase: MJ8_60470.
* (Z)-But-2-ene-1,2,3-tricarboxylate <=> (2S,3R)-3-Hydroxybutane-1,2,3-tricarboxylate. (2S,3R)-3-Hydroxybutane-1,2,3-tricarboxylate <=> (Z)-But-2-ene-1,2,3-tricarboxylate + H2O (R04425, EC 4.2.1.99). Catalysed by aconitate hydratase A / 2-methylisocitrate dehydratase: MJ8_62830.
* (2S,3R)-3-Hydroxybutane-1,2,3-tricarboxylate <=> Succinate. (2S,3R)-3-Hydroxybutane-1,2,3-tricarboxylate <=> Pyruvate + Succinate (R00409, EC 4.1.3.30). Catalysed by isocitrate/methylisocitrate lyase: MJ8_11710.
* Propanoyl-CoA <=> Propionyladenylate. Propionyladenylate + CoA <=> AMP + Propanoyl-CoA (R00926, EC 6.2.1.1, 6.2.1.17). Catalysed by acetyl-CoA synthetase: MJ8_23880, MJ8_61050; propionyl-CoA synthetase: MJ8_06080.
* Propionyladenylate <=> Propanoate. ATP + Propanoate <=> Diphosphate + Propionyladenylate (R01354, EC 6.2.1.1, 6.2.1.17). Catalysed by acetyl-CoA synthetase: MJ8_23880, MJ8_61050; propionyl-CoA synthetase: MJ8_06080.
* Thiamin diphosphate + 2-Oxobutanoate => 2-(alpha-Hydroxypropyl)thiamine diphosphate. 2-Oxobutanoate + Thiamin diphosphate <=> 2-(alpha-Hydroxypropyl)thiamine diphosphate + CO2 (R10996, EC 1.2.4.4). Catalysed by 2-oxoisovalerate dehydrogenase E1 component subunit alpha: MJ8_63740; 2-oxoisovalerate dehydrogenase E1 component subunit beta: MJ8_63730; 2-oxoisovalerate dehydrogenase E1 component: MJ8_45490.
* 2-(alpha-Hydroxypropyl)thiamine diphosphate + Enzyme N6-(lipoyl)lysine <=> Enzyme N6-(S-propyldihydrolipoyl)lysine + Thiamin diphosphate (R10997, EC 1.2.4.4). Catalysed by 2-oxoisovalerate dehydrogenase E1 component subunit alpha: MJ8_63740; 2-oxoisovalerate dehydrogenase E1 component subunit beta: MJ8_63730; 2-oxoisovalerate dehydrogenase E1 component: MJ8_45490.
* Enzyme N6-(S-propyldihydrolipoyl)lysine => Enzyme N6-(dihydrolipoyl)lysine + Propanoyl-CoA. Propanoyl-CoA + Enzyme N6-(dihydrolipoyl)lysine <=> CoA + Enzyme N6-(S-propyldihydrolipoyl)lysine (R10998, EC 2.3.1.168). Catalysed by 2-oxoisovalerate dehydrogenase E2 component (dihydrolipoyl transacylase): MJ8_63720.
* Enzyme N6-(dihydrolipoyl)lysine => Enzyme N6-(lipoyl)lysine. Enzyme N6-(dihydrolipoyl)lysine + NAD+ <=> Enzyme N6-(lipoyl)lysine + NADH + H+ (R07618, EC 1.8.1.4). Catalysed by dihydrolipoyl dehydrogenase: MJ8_33400, MJ8_62510, MJ8_63710.
* Propanoate <=> Propanoyl-CoA. Acetyl-CoA + Propanoate <=> Acetate + Propanoyl-CoA (R00928, EC 2.8.3.1). Catalysed by propionate CoA-transferase: MJ8_46020, MJ8_53440.
* Propanoate <=> Propanoyl phosphate. ATP + Propanoate <=> ADP + Propanoyl phosphate (R01353, EC 2.7.2.1). Catalysed by acetate kinase: MJ8_45710, MJ8_46250.
* Propenoyl-CoA => Propanoyl-CoA. Propanoyl-CoA + NADP+ <=> Propenoyl-CoA + NADPH + H+ (R00919, EC 1.3.1.-). Catalysed by acrylyl-CoA reductase (NADPH): MJ8_55120.
* 3-Oxopropanoate <=> beta-Alanine. L-Alanine + 3-Oxopropanoate <=> Pyruvate + beta-Alanine (R00907, EC 2.6.1.18). Catalysed by beta-alanine--pyruvate transaminase: MJ8_43220.
* beta-Alanine <=> 3-Oxopropanoate. beta-Alanine + 2-Oxoglutarate <=> 3-Oxopropanoate + L-Glutamate (R00908, EC 2.6.1.19). Catalysed by 4-aminobutyrate aminotransferase: MJ8_07990.
* Acetyl-CoA => Malonyl-CoA. ATP + Acetyl-CoA + HCO3- <=> ADP + Orthophosphate + Malonyl-CoA (R00742, EC 6.4.1.2). Catalysed by acetyl-CoA carboxylase, biotin carboxylase subunit: MJ8_32040; acetyl-CoA carboxylase carboxyl transferase subunit alpha: MJ8_57670; acetyl-CoA carboxylase carboxyl transferase subunit beta: MJ8_02170; acetyl-CoA carboxylase biotin carboxyl carrier protein: MJ8_32050.
* (S)-Methylmalonate semialdehyde => Propanoyl-CoA. (S)-Methylmalonate semialdehyde + CoA + NAD+ <=> Propanoyl-CoA + CO2 + NADH + H+ (R00935, EC 1.2.1.27). Catalysed by malonate-semialdehyde dehydrogenase (acetylating) / methylmalonate-semialdehyde dehydrogenase: MJ8_60470.
* Succinate <=> Succinyl-CoA. ATP + Succinate + CoA <=> ADP + Orthophosphate + Succinyl-CoA (R00405, EC 6.2.1.5). Catalysed by succinyl-CoA synthetase alpha subunit: MJ8_62570; succinyl-CoA synthetase beta subunit: MJ8_62600.
* (S)-Lactate <=> Lactoyl-CoA. Lactoyl-CoA + Propanoate <=> (S)-Lactate + Propanoyl-CoA (R01449, EC 2.8.3.1). Catalysed by propionate CoA-transferase: MJ8_46020, MJ8_53440.

Modules complete in this genome
* Propanoyl-CoA metabolism, propanoyl-CoA => succinyl-CoA (M00741)
